1391726.3 (emmamglass/PATHGENN): Transport
Organism: Helicobacter pylori 26695-1
46 reactions.
The model file names no subsystems; reactions are grouped by the subsystem or pathway that their identifiers have in BiGG, VMH, KEGG or MetaCyc, so a group may be only a fragment of its pathway.

1. Tetrathionate Reductase (rxn13752_c)
   Tetrathionate [extracellular] + methymenaquinol 7 [extracellular] ⇌ methylmenaquinone 7 [cytosol] + 2 H2S2O3 [cytosol]

2. Nitrite Reductase (rxn13734_c), EC 1.7.2.2
   Nitrite [extracellular] + H+ [extracellular] + 3 methymenaquinol 7 [extracellular] ⇌ 2 H2O [cytosol] + NH3 [cytosol] + 3 methylmenaquinone 7 [cytosol]

3. Cotransport of L-cysteine and H+ (rxn47074_c)
   2 H+ [extracellular] + 2 L-Cysteine [extracellular] ⇌ 2 H+ [cytosol] + 2 L-Cysteine [cytosol]

4. Cotransport of L-alanine and H+ (rxn47859_c)
   2 L-Alanine [extracellular] + 2 H+ [extracellular] ⇌ 2 L-Alanine [cytosol] + 2 H+ [cytosol]

5. Light_rxn_2 (rxn31585_c)
   3 ADP [cytosol] + 3 Phosphate [extracellular] + 14 H+ [extracellular] ⇌ 3 H2O [cytosol] + 3 ATP [cytosol] + 11 H+ [cytosol]

6. Rxnbwi-115367.Ce (rxn05166_c)
   Co2+ [extracellular] + H2O [extracellular] + ATP [cytosol] ⇌ ADP [cytosol] + Phosphate [cytosol] + H+ [cytosol] + Co2+ [cytosol]

7. Cotransport of L-leucine and H+ (rxn46214_c)
   2 L-Leucine [extracellular] + 2 H+ [extracellular] ⇌ 2 H+ [cytosol] + 2 L-Leucine [cytosol]

8. Cotransport of L-phenylalanine and H+ (rxn40745_c)
   2 L-Phenylalanine [extracellular] + 2 H+ [extracellular] ⇌ 2 L-Phenylalanine [cytosol] + 2 H+ [cytosol]

9. Cotransport of L-histidine and H+ (rxn44825_c)
   2 H+ [extracellular] + 2 L-Histidine [extracellular] ⇌ 2 L-Histidine [cytosol] + 2 H+ [cytosol]

10. Pantothenate sodium symporter (periplasm) (rxn09165_c)
   Na+ [extracellular] + PAN [extracellular] ⇌ PAN [cytosol] + Na+ [cytosol]

11. ATP phosphohydrolase (polar-amino-acid-importing) (rxn18579_c), EC 3.6.3.21
   L-Tyrosine [extracellular] + H2O [extracellular] + ATP [cytosol] → ADP [cytosol] + Phosphate [cytosol] + H+ [cytosol] + L-Tyrosine [cytosol]

12. TRANS-RXN0-240.cp (rxn29122_c)
   BIOT [extracellular] ⇌ BIOT [cytosol]

13. Thiamine transport via diffusion (extracellular to periplasm) (rxn09300_c)
   Thiamin [extracellular] ⇌ Thiamin [cytosol]

14. Riboflavin permease (rxn05224_c)
   Riboflavin [extracellular] ⇌ Riboflavin [cytosol]

15. Nonpolar-Amino-Acid-Transporting Atpase (rxn05165_c), EC 3.6.3.22
   L-Proline [extracellular] + H2O [extracellular] + ATP [cytosol] → ADP [cytosol] + Phosphate [cytosol] + H+ [cytosol] + L-Proline [cytosol]

16. Na+/Proline-L Symporter (rxn05221_c)
   L-Proline [extracellular] + Na+ [extracellular] ⇌ L-Proline [cytosol] + Na+ [cytosol]

17. Oxaloacetate Decarboxylase (na pump) (rxn30509_c)
   Oxaloacetate [extracellular] + H+ [extracellular] + 2 Na+ [extracellular] ⇌ CO2 [cytosol] + Pyruvate [cytosol] + 2 Na+ [cytosol]

18. L-threonine  via sodium symport (periplasm) (rxn09306_c)
   L-Threonine [extracellular] + Na+ [extracellular] ⇌ L-Threonine [cytosol] + Na+ [cytosol]

19. Oxalate transport via proton symport (rxn12615_c)
   Oxalate [extracellular] + 2 H+ [extracellular] ⇌ Oxalate [cytosol] + 2 H+ [cytosol]

20. JM_Cre_733 (rxn34088_c)
   Citrate [extracellular] + Oxaloacetate [extracellular] + H+ [extracellular] ⇌ Oxaloacetate [cytosol] + H+ [cytosol] + Citrate [cytosol]

21. deoxycytidine transport via diffusion (extracellular to periplasm) (rxn08317_c)
   Deoxycytidine [extracellular] ⇌ Deoxycytidine [cytosol]

22. calcium efflux  via ABC system (rxn05513_c), EC 3.6.3.-, 3.6.3.8, 7.2.2.h
   H2O [extracellular] + ATP [cytosol] + Ca2+ [extracellular] ⇌ ADP [cytosol] + Phosphate [cytosol] + Ca2+ [cytosol] + H+ [cytosol]

23. adenosine transport via diffusion (extracellular to periplasm) (rxn08069_c)
   Adenosine [extracellular] ⇌ Adenosine [cytosol]

24. Nitrogen exchange, diffusion (rxn10577_c)
   N2 [extracellular] ⇌ N2 [cytosol]

25. guanosine transport via diffusion (extracellular to periplasm) (rxn08672_c)
   Guanosine [extracellular] ⇌ Guanosine [cytosol]

26. manganese transport in via permease (no H+) (rxn08947_c)
   Mn2+ [extracellular] ⇌ Mn2+ [cytosol]

27. Nicotinamide Transport (rxn10867_c)
   Nicotinamide [extracellular] ⇌ Nicotinamide [cytosol]

28. Folate Transport (Plasma Membrane) (rxn29888_c)
   Folate [extracellular] ⇌ Folate [cytosol]

29. Cotransport of L-methionine and H+ (rxn47471_c)
   2 L-Methionine [extracellular] + 2 H+ [extracellular] ⇌ 2 L-Methionine [cytosol] + 2 H+ [cytosol]

30. Vitamin B6 Transport (Plasma Membrane) (rxn13097_c)
   Pyridoxol [extracellular] ⇌ Pyridoxol [cytosol]

31. Chloride/Proton Antiport (rxn08233_c)
   2 Cl- [extracellular] + H+ [extracellular] ⇌ H+ [cytosol] + 2 Cl- [cytosol]

32. Light_rxn_1 (rxn31584_c)
   2 NADPH [cytosol] + O2 [cytosol] + 14 H+ [cytosol] → 2 H2O [extracellular] + 2 NADP [cytosol] + 12 H+ [extracellular]

33. Fructose transport via PEP:Pyr PTS (f6p generating) (rxn10175_c)
   Phosphoenolpyruvate [cytosol] + D-Fructose [extracellular] → Pyruvate [cytosol] + D-fructose-6-phosphate [cytosol]

34. Nonpolar-Amino-Acid-Transporting Atpase (rxn18585_c), EC 3.6.3.22
   H2O [extracellular] + ATP [cytosol] + L-Tryptophan [extracellular] → ADP [cytosol] + Phosphate [cytosol] + L-Tryptophan [cytosol] + H+ [cytosol]

35. TRANS-RXN-227.cm (rxn29082_c)
   Citrulline [extracellular] ⇌ Citrulline [cytosol]

36. Mg2+-Importing Atpase (rxn08924_c), EC 3.6.3.2, 7.2.2.m
   H2O [extracellular] + ATP [cytosol] + Mg [extracellular] → ADP [cytosol] + Phosphate [cytosol] + H+ [cytosol] + Mg [cytosol]

37. Trans-Rxnbwi-115362.Ce.Maizeexp.Asn_Asn (rxn05220_c)
   L-Asparagine [extracellular] ⇌ L-Asparagine [cytosol]

38. Dicarboxylate/tricarboxylate carrier (akg:icit) (rxn34483_c)
   2-Oxoglutarate [extracellular] + Isocitrate [extracellular] ⇌ 2-Oxoglutarate [cytosol] + Isocitrate [cytosol]

39. L-Valine Transport In Via Sodium Symport (rxn05242_c)
   L-Valine [extracellular] + Na+ [extracellular] ⇌ L-Valine [cytosol] + Na+ [cytosol]

40. L-Isoleucine Transport In Via Sodium Symport (rxn05241_c)
   L-Isoleucine [extracellular] + Na+ [extracellular] ⇌ L-Isoleucine [cytosol] + Na+ [cytosol]

41. Cotransport of L-serine and H+ (rxn42988_c)
   2 L-Serine [extracellular] + 2 H+ [extracellular] ⇌ 2 L-Serine [cytosol] + 2 H+ [cytosol]

42. Cotransport of L-glycine and H+ (rxn42058_c)
   2 Glycine [extracellular] + 2 H+ [extracellular] ⇌ 2 Glycine [cytosol] + 2 H+ [cytosol]

43. aspartate-glutamate peroxisomal shuttle (rxn09865_c)
   L-Glutamate [extracellular] + L-Aspartate [extracellular] ⇌ L-Glutamate [cytosol] + L-Aspartate [cytosol]

44. L-Lysine Transport Out Via Proton Antiport Reversible (rxn05305_c)
   L-Lysine [extracellular] + H+ [extracellular] ⇌ L-Lysine [cytosol] + H+ [cytosol]

45. sodium independent glutamine/arginine exchange (rxn27379_c)
   L-Arginine [extracellular] + L-Glutamine [extracellular] ⇌ L-Arginine [cytosol] + L-Glutamine [cytosol]

46. D-Glucose Transport Via Pep:Pyr Pts (rxn05226_c)
   D-Glucose [extracellular] + Phosphoenolpyruvate [cytosol] → Pyruvate [cytosol] + D-glucose-6-phosphate [cytosol]